Model Exported from COBRA Toolbox (emilpaulitz/PCM): Fructose and mannose metabolism
Organism: Arabidopsis thaliana
13 reactions and 5 genes.

- Adenosine 5-triphosphate + H+, proton + D-Fructose 6-phosphate + 0.271366 prot_Q8VYN6 → Adenosine 5-diphosphate + Fructose 1,6-bisphosphate in the chloroplast. ATP:D-fructose-6-phosphate 1-phosphotransferase (EC 2.7.1.11), encoded by PFK5 [At2g22480].
- Adenosine 5-triphosphate + H+, proton + D-Fructose 6-phosphate + 0.270681 prot_Q9FKG3 → Adenosine 5-diphosphate + Fructose 1,6-bisphosphate in the chloroplast. ATP:D-fructose-6-phosphate 1-phosphotransferase (EC 2.7.1.11), encoded by PFK4 [At5g61580].
- Adenosine 5-triphosphate + H+, proton + D-Fructose + 0.00129479 prot_Q9C524 → Adenosine 5-diphosphate + D-Fructose 6-phosphate in the chloroplast. ATP:D-fructose 6-phosphotransferase (EC 2.7.1.1, 2.7.1.4), encoded by AT1G66430 [At1g66430].
- D-Fructose 6-phosphate + 0.306794 prot_standard → 2 H+, proton + D-Mannose 6-phosphate in the chloroplast. D-mannose-6-phosphate aldose-ketose-isomerase (reversible) (EC 5.3.1.8), no gene assigned. Evidence and GPR from Uniprot or BRENDA
- 2 H+, proton + D-Mannose 6-phosphate + 0.306794 prot_standard → D-Fructose 6-phosphate in the chloroplast. D-mannose-6-phosphate aldose-ketose-isomerase (EC 5.3.1.8), no gene assigned. Evidence and GPR from Uniprot or BRENDA
- H+, proton + D-Mannose 1-phosphate + Guanosine diphosphate + 0.306794 prot_standard → Orthophosphate + GDP-mannose in the chloroplast. GDP:D-mannose-1-phosphate guanylyltransferase (EC 2.7.7.22), no gene assigned. Evidence and GPR from Uniprot or BRENDA
- GDP-mannose + 1.28653 prot_Q9SNY3 → H2O, water + GDP-4-dehydro-6-deoxy-D-mannose in the chloroplast. GDP-alpha-D-mannose 4,6-hydro-lyase (GDP-4-dehydro-alpha-D-rhamnose-forming); (EC 4.2.1.47), encoded by GMD1 [At5g66280]. Evidence and GPR from Uniprot or BRENDA
- NADPH + H+, proton + GDP-4-dehydro-6-deoxy-D-mannose + 0.306794 prot_standard → NADP+ + GDP-L-fucose in the chloroplast. GDP-L-fucose:NADP+ 4-oxidoreductase (3,5-epimerizing) (EC 1.1.1.271), no gene assigned. Imported from aragem model, gpr from Uniprot
- H+, proton + D-Mannose 1-phosphate + Guanosine triphosphate + 0.306794 prot_standard → Diphosphate, Pyrophosphate + GDP-mannose in the chloroplast. GTP:alpha-D-mannose-1-phosphate guanylyltransferase (EC 2.7.7.13), no gene assigned. Imported from aragem model, gpr from Uniprot
- 2 H+, proton + D-Mannose 6-phosphate + 0.306794 prot_standard → D-Mannose 1-phosphate in the chloroplast. D-mannose 6-phosphate 1,6-phosphomutase (EC 5.4.2.8), no gene assigned. Evidence and GPR from Uniprot or BRENDA
- D-Mannose 1-phosphate + 0.306794 prot_standard → 2 H+, proton + D-Mannose 6-phosphate in the chloroplast. D-mannose 6-phosphate 1,6-phosphomutase (reversible) (EC 5.4.2.8), no gene assigned. Evidence and GPR from Uniprot or BRENDA
- Glyceraldehyde 3-phosphate + 0.00274697 prot_Q9SKP6 → glycerone phosphate in the chloroplast. D-glyceraldehyde-3-phosphate aldose-ketose-isomerase (EC 5.3.1.1), encoded by TIM [At2g21170].
- glycerone phosphate + 0.00857665 prot_Q9SKP6 → Glyceraldehyde 3-phosphate in the chloroplast. D-glyceraldehyde-3-phosphate aldose-ketose-isomerase (reversible) (EC 5.3.1.1), encoded by TIM [At2g21170].